Lactobacillus plantarum strain ATCC 8014 (Tjmoutinho/Lactobacillus): Fatty acid biosynthesis
Organism: Lactiplantibacillus plantarum
18 reactions and 5 genes.
The model file names no subsystems; reactions are grouped by the subsystem or pathway that their identifiers have in BiGG, VMH, KEGG or MetaCyc, so a group may be only a fragment of its pathway.

1. Dodecanoyl-[acyl-carrier protein]:malonyl-CoA C-acyltransferase(decarboxylating, oxoacyl- and enoyl-reducing), EC 1.3.1.9, 2.3.1.86
   NADH + 2 H+ + (2E)-Dodecenoyl-[acp] => NAD + Dodecanoyl-ACP  (cytosol)
   Genes: 1590_._586_._peg_._2968

2. dodecanoyl-[acyl-carrier-protein]:malonyl-[acyl-carrier-protein] C-acyltransferase (decarboxylating), EC 2.3.1.179, 2.3.1.180, 2.3.1.41
   Dodecanoyl-ACP + Malonyl-acyl-carrierprotein- => CO2 + 3-oxotetradecanoyl-acp + ACP  (cytosol)
   Genes: (1590_._586_._peg_._2059 or 1590_._586_._peg_._2958) and 1590_._586_._peg_._2962

3. [Acyl-carrier-protein] acetyltransferase
   CoA + H+ + hexadecanoyl-acp <=> Palmitoyl-CoA + ACP  (cytosol)
   Genes: 1590_._586_._peg_._2960

4. Malonyl-CoA:[acyl-carrier-protein] S-malonyltransferase, EC 2.3.1.39, 2.3.1.85, 2.3.1.86
   H+ + Malonyl-CoA + ACP <=> CoA + Malonyl-acyl-carrierprotein-  (cytosol)
   Genes: 1590_._586_._peg_._2960

5. butyryl-[acyl-carrier protein]:malonyl-[acyl-carrier-protein] C-acyltransferase (decarboxylating), EC 2.3.1.179, 2.3.1.180, 2.3.1.41
   Butyryl-ACP + Malonyl-acyl-carrierprotein- => CO2 + 3-Oxohexanoyl-[acp] + ACP  (cytosol)
   Genes: (1590_._586_._peg_._2059 or 1590_._586_._peg_._2958) and 1590_._586_._peg_._2962

6. acetyl-CoA:[acyl-carrier-protein] S-acetyltransferase, EC 2.3.1.179, 2.3.1.180, 2.3.1.38
   Acetyl-CoA + ACP <=> CoA + Acetyl-ACP  (cytosol)
   Genes: (1590_._586_._peg_._2059 or 1590_._586_._peg_._2958) and 1590_._586_._peg_._2962

7. Acyl-[acyl-carrier-protein]:malonyl-[acyl-carrier-protein] C-acyltransferase (decarboxylating), EC 2.3.1.179, 2.3.1.180, 2.3.1.41
   Malonyl-acyl-carrierprotein- + Acetyl-ACP => CO2 + Acetoacetyl-ACP + ACP  (cytosol)
   Genes: (1590_._586_._peg_._2059 or 1590_._586_._peg_._2958) and 1590_._586_._peg_._2962

8. hexanoyl-[acyl-carrier protein]:malonyl-[acyl-carrier-protein] C-acyltransferase (decarboxylating), EC 2.3.1.179, 2.3.1.180, 2.3.1.41
   H+ + Hexanoyl-ACP + Malonyl-acyl-carrierprotein- => CO2 + 3-oxooctanoyl-acp + ACP  (cytosol)
   Genes: (1590_._586_._peg_._2059 or 1590_._586_._peg_._2958) and 1590_._586_._peg_._2962

9. Decanoyl-[acyl-carrier protein]:malonyl-[acyl-carrier-protein] C-acyltransferase (decarboxylating), EC 2.3.1.179, 2.3.1.180, 2.3.1.41
   Decanoyl-ACP + Malonyl-acyl-carrierprotein- => CO2 + 3-oxododecanoyl-acp + ACP  (cytosol)
   Genes: (1590_._586_._peg_._2059 or 1590_._586_._peg_._2958) and 1590_._586_._peg_._2962

10. Tetradecanoyl-[acyl-carrier protein]:malonyl-[acyl-carrier-protein] C-acyltransferase (decarboxylating), EC 2.3.1.179, 2.3.1.180, 2.3.1.41
   Myristoyl-ACP + Malonyl-acyl-carrierprotein- => CO2 + 3-oxohexadecanoyl-acp + ACP  (cytosol)
   Genes: (1590_._586_._peg_._2059 or 1590_._586_._peg_._2958) and 1590_._586_._peg_._2962

11. Octanoyl-[acyl-carrier protein]:malonyl-[acyl-carrier-protein] C-acyltransferase (decarboxylating), EC 2.3.1.179, 2.3.1.180, 2.3.1.41
   Octanoyl-ACP + Malonyl-acyl-carrierprotein- => CO2 + 3-oxodecanoyl-acp + ACP  (cytosol)
   Genes: (1590_._586_._peg_._2059 or 1590_._586_._peg_._2958) and 1590_._586_._peg_._2962

12. Decanoyl-[acyl-carrier protein]:malonyl-CoA C-acyltransferase(decarboxylating, oxoacyl- and enoyl-reducing), EC 1.3.1.9, 2.3.1.86
   NADH + 2 H+ + (2E)-Decenoyl-[acp] => NAD + Decanoyl-ACP  (cytosol)
   Genes: 1590_._586_._peg_._2968

13. Butyryl-[acyl-carrier protein]:malonyl-CoA C-acyltransferase(decarboxylating, oxoacyl- and enoyl-reducing), EC 1.3.1.9, 2.3.1.86
   NADH + 2 H+ + But-2-enoyl-[acyl-carrier protein] => NAD + Butyryl-ACP  (cytosol)
   Genes: 1590_._586_._peg_._2968

14. rxn07579, EC 1.3.1.-, 1.3.1.9
   NADH + H+ + (2E)-Octadecenoyl-[acp] <=> NAD + Stearoyl-[acyl-carrier protein]  (cytosol)
   Genes: 1590_._586_._peg_._2968

15. Octanoyl-[acyl-carrier protein]:malonyl-CoA C-acyltransferase(decarboxylating, oxoacyl- and enoyl-reducing), EC 1.3.1.9, 2.3.1.86
   NADH + H+ + (2E)-Octenoyl-[acp] => NAD + Octanoyl-ACP  (cytosol)
   Genes: 1590_._586_._peg_._2968

16. Hexadecanoyl-[acyl-carrier protein]:malonyl-CoA C-acyltransferase(decarboxylating, oxoacyl- and enoyl-reducing), EC 1.3.1.9, 2.3.1.86
   NADH + H+ + (2E)-Hexadecenoyl-[acp] => NAD + hexadecanoyl-acp  (cytosol)
   Genes: 1590_._586_._peg_._2968

17. Tetradecanoyl-[acyl-carrier protein]:malonyl-CoA C-acyltransferase(decarboxylating, oxoacyl- and enoyl-reducing), EC 1.3.1.9, 2.3.1.86
   NADH + 2 H+ + (2E)-Tetradecenoyl-[acp] => NAD + Myristoyl-ACP  (cytosol)
   Genes: 1590_._586_._peg_._2968

18. Hexanoyl-[acyl-carrier protein]:malonyl-CoA C-acyltransferase(decarboxylating, oxoacyl- and enoyl-reducing), EC 1.3.1.9, 2.3.1.86
   NADH + H+ + (2E)-Hexenoyl-[acp] => NAD + Hexanoyl-ACP  (cytosol)
   Genes: 1590_._586_._peg_._2968

Genes: 1590_._586_._peg_._2059, 1590_._586_._peg_._2958, 1590_._586_._peg_._2962, 1590_._586_._peg_._2968, 1590_._586_._peg_._2960